One subsystem of GCA_000297775.1 (dienerlab/2026_strain_course), a genome-scale metabolic model of an organism or community that the file does not name: 7 reactions and 2 genes.

1. L-Leucine:2-oxoglutarate aminotransferase, EC 2.6.1.6, 2.6.1.42
   2-Oxoglutarate + L-Leucine ⇌ L-Glutamate + 4MOP  (cytosol)
   Genes: JH815513_1_412

2. L-Valine:2-oxoglutarate aminotransferase, EC 2.6.1.6, 2.6.1.42
   2-Oxoglutarate + L-Valine ⇌ L-Glutamate + 3-Methyl-2-oxobutanoate  (cytosol)
   Genes: JH815513_1_412

3. L-Isoleucine:2-oxoglutarate aminotransferase, EC 2.6.1.6, 2.6.1.42
   2-Oxoglutarate + L-Isoleucine ⇌ L-Glutamate + 3MOP  (cytosol)
   Genes: JH815513_1_412

4. 2,3-Dihydroxy-3-methylbutanoate hydro-lyase, EC 4.2.1.9
   2,3-Dihydroxy-isovalerate → H2O + 3-Methyl-2-oxobutanoate  (cytosol)
   Genes: JH815515_1_17

5. (R)-2,3-Dihydroxy-3-methylpentanoate hydro-lyase, EC 4.2.1.9
   2,3-Dihydroxy-3-methylvalerate → H2O + 3MOP  (cytosol)
   Genes: JH815515_1_17

6. dihydroxy-acid dehydratase (2,3-dihydroxy-3-methylpentanoate), EC 4.2.1.9
   2,3-Dihydroxy-3-methylvalerate → H2O + (R)-2-Oxo-3-methylpentanoate  (cytosol)
   Genes: JH815515_1_17

7. (R)-2,3-Dihydroxy-3-methylbutanoate hydro-lyase, EC 4.2.1.9
   (2R)-2,3-dihydroxy-3-methylbutanoate → H2O + 3-Methyl-2-oxobutanoate  (cytosol)
   Genes: JH815515_1_17

Genes: JH815513_1_412, JH815515_1_17

Subsystem: L-valine biosynthesis